Cardiolipin Biosynthesis CL(i-12:0/i-18:0/i-22:0/i-16:0) (SMP0053298, PW054206)

Organism: Homo sapiens
Category: Disease

Summary:
Cardiolipin (CL) is an important component of the inner mitochondrial membrane where it constitutes about 20% of the total lipid composition. It is essential for the optimal function of numerous enzymes that are involved in mitochondrial energy metabolism. (Wikipedia) Cardiolipin biosynthesis occurs mainly in the mitochondria, but there also exists an alternative synthesis route for CDP-diacylglycerol that takes place in the endoplasmic reticulum. This second route may supplement this pathway. All membrane-localized enzymes are coloured dark green in the image. First, dihydroxyacetone phosphate (or glycerone phosphate) from glycolysis is used by the cytosolic enzyme glycerol-3-phosphate dehydrogenase [NAD(+)] to synthesize sn-glycerol 3-phosphate. Second, the mitochondrial outer membrane enzyme glycerol-3-phosphate acyltransferase esterifies an acyl-group to the sn-1 position of sn-glycerol 3-phosphate to form 1-acyl-sn-glycerol 3-phosphate (lysophosphatidic acid or LPA). Third, the enzyme 1-acyl-sn-glycerol-3-phosphate acyltransferase converts LPA into phosphatidic acid (PA or 1,2-diacyl-sn-glycerol 3-phosphate) by esterifying an acyl-group to the sn-2 position of the glycerol backbone. PA is then transferred to the inner mitochondrial membrane to continue cardiolipin synthesis. Fourth, magnesium-dependent phosphatidate cytidylyltransferase catalyzes the conversion of PA into CDP-diacylglycerol. Fifth, CDP-diacylglycerol--glycerol-3-phosphate 3-phosphatidyltransferase synthesizes phosphatidylglycerophosphate (PGP). Sixth, phosphatidylglycerophosphatase and protein-tyrosine phosphatase dephosphorylates PGP to form phosphatidylglycerol (PG). Last, cardiolipin synthase catalyzes the synthesis of cardiolipin by transferring a phosphatidyl group from a second CDP-diacylglycerol to PG. It requires a divalent metal cation cofactor. Newly synthesized cardiolipins undergo remodeling, a process carried out by the enzyme tafazzin. A mutated tafazzin gene disrupts this post-synthetic remodeling and causes Barth syndrome (BTHS), an X-linked human disease (PMID: 16973164). BTHS patients seem to lack acyl specificity and consequently, many potential cardiolipin species can exist (PMID: 16226238).

Proteins:
Phosphatidate cytidylyltransferase 2 (CDS2, O95674); Cardiolipin synthase (CRLS1, Q9UJA2); CDP-diacylglycerol--glycerol-3-phosphate 3-phosphatidyltransferase, mitochondrial (PGS1, Q32NB8); Glycerol-3-phosphate acyltransferase 1, mitochondrial (GPAM, Q9HCL2); Glycerol-3-phosphate dehydrogenase [NAD(+)], cytoplasmic (GPD1, P21695); Phosphatidylglycerophosphatase and protein-tyrosine phosphatase 1 (PTPMT1, Q8WUK0); 1-acyl-sn-glycerol-3-phosphate acyltransferase epsilon (AGPAT5, Q9NUQ2)

Metabolites:
CDP-DG(i-12:0/i-18:0); CDP-DG(i-22:0/i-16:0); CL(i-12:0/i-18:0/i-22:0/i-16:0); Coenzyme A; Cytidine monophosphate; Cytidine triphosphate; Dihydroxyacetone phosphate; Glycerol 3-phosphate; Hydrogen Ion; Isododecanoyl-CoA; Isooctadecanoyl-CoA; LPA(i-12:0/0:0); NAD; NADH; PA(i-12:0/i-18:0); PG(i-12:0/i-18:0); PGP(i-12:0/i-18:0); Phosphate; Pyrophosphate; Water

Reactions:
1. NADH + Dihydroxyacetone phosphate + Hydrogen Ion => NAD + Glycerol 3-phosphate; enzyme: Glycerol-3-phosphate dehydrogenase [NAD(+)], cytoplasmic (GPD1)
2. Isododecanoyl-CoA + Glycerol 3-phosphate => Coenzyme A + LPA(i-12:0/0:0); enzyme: Glycerol-3-phosphate acyltransferase 1, mitochondrial (GPAM)
3. LPA(i-12:0/0:0) + Isooctadecanoyl-CoA => Coenzyme A + PA(i-12:0/i-18:0); enzyme: 1-acyl-sn-glycerol-3-phosphate acyltransferase epsilon (AGPAT5)
4. Cytidine triphosphate + PA(i-12:0/i-18:0) => CDP-DG(i-12:0/i-18:0) + Pyrophosphate; enzyme: Phosphatidate cytidylyltransferase 2 (CDS2); EC 2.7.7.41
5. CDP-DG(i-12:0/i-18:0) + Glycerol 3-phosphate => Cytidine monophosphate + PGP(i-12:0/i-18:0); enzyme: CDP-diacylglycerol--glycerol-3-phosphate 3-phosphatidyltransferase, mitochondrial (PGS1); EC 2.7.8.5
6. Water + PGP(i-12:0/i-18:0) => PG(i-12:0/i-18:0) + Phosphate; enzyme: Phosphatidylglycerophosphatase and protein-tyrosine phosphatase 1 (PTPMT1)
7. CDP-DG(i-22:0/i-16:0) + PG(i-12:0/i-18:0) => Cytidine monophosphate + CL(i-12:0/i-18:0/i-22:0/i-16:0); enzyme: Cardiolipin synthase (CRLS1)

Linked pathways:
Glycolysis via Dihydroxyacetone phosphate

References:
PMID 16678169, PMID 21173190, PMID 22409430, PMID 18238778, PMID 16460752, PMID 24549054, PMID 7772607, PMID 14702039, PMID 17974005